Peptidoglycan biosynthesis in Arabidopsis thaliana
Subsystem of Arabidopsis (sysbiolux/ISB705MetabolicNetworkModeling), a genome-scale metabolic model of Arabidopsis thaliana. It holds 3 reactions and 4 genes.
The model file names no subsystems; reactions are grouped by the subsystem or pathway that their identifiers have in BiGG, VMH, KEGG or MetaCyc, so a group may be only a fragment of its pathway.

- Orthophosphate + ADP + Undecaprenyl-diphospho-N-acetylmuramoyl-(N-acetylglucosamine)-L- <=> H+ + ATP + NH3 + Undecaprenyl-diphospho-N-acetylmuramoyl-(N-acetylglucosamine)-L- in the cytoplasm. Undecaprenyl-diphospho-N-acetylmuramoyl-(N-acetylglucosamine)-L-alanyl-gamma-D-glutamyl-L-lysyl-D-alanyl-D-alanine:ammonia ligase (ADP-forming), encoded by GLN1;5 or GLN1.3 or GSR 1.
- H+ + UDP + Undecaprenyl-diphospho-N-acetylmuramoyl-(N-acetylglucosamine)-L- <=> UDP-N-acetyl-D-glucosamine + MurAc(oyl-L-Ala-D-gamma-Glu-L-Lys-D-Ala-D-Ala)-diphospho- in the cytoplasm. UDP-N-acetyl-D-glucosamine:N-acetyl-alpha-D-muramyl(oyl-L-Ala-gamma-D-Glu-L-Lys-D-Ala-D-Ala)-diphosphoundecaprenol 4-beta-N-acetylglucosaminlytransferase, encoded by AT1G73740.
- UDP-N-acetyl-D-glucosamine + Undecaprenyl-diphospho-N-acetylmuramoyl-L-alanyl-D-glutamyl-meso- <=> H+ + UDP + Undecaprenyl-diphospho-N-acetylmuramoyl-(N-acetylglucosamine)-L- in the cytoplasm. UDP-N-acetyl-D-glucosamine:undecaprenyl-diphospho-N-acetylmuramoyl-L-alanyl-gamma-D-glutamyl-meso-2,6-diaminopimeloyl-D-alanyl-D-alanine 4-beta-N-acetylglucosaminlytransferase, encoded by AT1G73740.